One subsystem of KBase model GCF_000214785.1, a genome-scale metabolic model of Lactobacillus kefiranofaciens subsp. kefiranofaciens: 11 reactions and 8 genes.
The model file names no subsystems; reactions are grouped by the subsystem or pathway that their identifiers have in BiGG, VMH, KEGG or MetaCyc, so a group may be only a fragment of its pathway.

1. ATP:L-aspartate 4-phosphotransferase, EC 2.7.2.4
   ATP + L-Aspartate <-> ADP + 4-Phospho-L-aspartate  (cytosol)
   Genes: WANG_RS02660 and WANG_RS04365

2. L-Aspartate-4-semialdehyde:NADP+ oxidoreductase (phosphorylating), EC 1.2.1.11
   NADPH + H+ + 4-Phospho-L-aspartate -> NADP + Phosphate + L-Aspartate4-semialdehyde  (cytosol)
   Genes: WANG_RS04330

3. L-Homoserine:NAD+ oxidoreductase, EC 1.1.1.3
   NAD + L-Homoserine <-> NADH + H+ + L-Aspartate4-semialdehyde  (cytosol)
   Genes: WANG_RS02670

4. L-Homoserine:NADP+ oxidoreductase, EC 1.1.1.3
   NADP + L-Homoserine <-> NADPH + H+ + L-Aspartate4-semialdehyde  (cytosol)
   Genes: WANG_RS02670

5. ATP:(R)-glycerate 3-phosphotransferase, EC 2.7.1.31
   ATP + Glycerate <-> ADP + H+ + 3-Phosphoglycerate  (cytosol)
   Genes: WANG_RS05060

6. 5,10-Methylenetetrahydrofolate:glycine hydroxymethyltransferase, EC 2.1.2.1
   H2O + Glycine + 5-10-Methylenetetrahydrofolate <-> L-Serine + Tetrahydrofolate  (cytosol)
   Genes: WANG_RS10130

7. ATP:L-homoserine O-phosphotransferase, EC 2.7.1.39
   ATP + L-Homoserine <-> ADP + H+ + O-Phospho-L-homoserine  (cytosol)
   Genes: WANG_RS02675

8. O-phospho-L-homoserine phosphate-lyase (adding water;L-threonine-forming), EC 4.2.3.1, 4.2.99.2
   H2O + O-Phospho-L-homoserine -> Phosphate + L-Threonine  (cytosol)
   Genes: WANG_RS02665

9. L-threonine ammonia-lyase (2-oxobutanoate-forming), EC 4.3.1.19
   L-Threonine -> NH3 + 2-Oxobutyrate  (cytosol)

10. Succinyl-CoA:glycine C-succinyl-transferase(decarboxylating), EC 2.3.1.37
   Glycine + H+ + Succinyl-CoA -> CoA + CO2 + 5-Aminolevulinate  (cytosol)

11. L-serine ammonia-lyase, EC 4.2.1.13, 4.3.1.17, 4.3.1.19
   NH3 + Pyruvate -> L-Serine  (cytosol)

Genes: WANG_RS02660, WANG_RS04365, WANG_RS05060, WANG_RS10130, WANG_RS02670, WANG_RS04330, WANG_RS02675, WANG_RS02665

Subsystem: Glycine, serine and threonine metabolism